Pathway: Nucleotide metabolism - Streptomyces pluripotens
KEGG pathway splu01232
Organism: Streptomyces pluripotens (Prokaryotes > Bacteria > Actinomycetota > Streptomyces)
Genes are placed on KEGG's reference pathway by orthology. The organism may not use every step.
Class: Pathway map

[Deoxyribonucleotide biosynthesis, ADP/GDP/CDP/UDP => dATP/dGTP/dCTP/dUTP (module M00053, complete in this genome)]
Step 1: ADP => dADP. dADP + Thioredoxin disulfide + H2O <=> Thioredoxin + ADP (R02017, EC 1.17.4.1). Catalysed by ribonucleoside-diphosphate reductase alpha chain: LK06_022350, LK06_025130; ribonucleoside-diphosphate reductase beta chain: LK06_022345.
Step 2: dADP <=> dATP. ATP + dADP <=> ADP + dATP (R01137, EC 2.7.4.6). Catalysed by nucleoside-diphosphate kinase: LK06_009850.
Step 3: New starting compound: GDP => dGDP. dGDP + Thioredoxin disulfide + H2O <=> GDP + Thioredoxin (R02019, EC 1.17.4.1). Catalysed by ribonucleoside-diphosphate reductase alpha chain: LK06_022350, LK06_025130; ribonucleoside-diphosphate reductase beta chain: LK06_022345.
Step 4: dGDP <=> dGTP. ATP + dGDP <=> ADP + dGTP (R01857, EC 2.7.4.6). Catalysed by nucleoside-diphosphate kinase: LK06_009850.
Step 5: New starting compound: CDP => dCDP. dCDP + Thioredoxin disulfide + H2O <=> Thioredoxin + CDP (R02024, EC 1.17.4.1). Catalysed by ribonucleoside-diphosphate reductase alpha chain: LK06_022350, LK06_025130; ribonucleoside-diphosphate reductase beta chain: LK06_022345.
Step 6: dCDP <=> dCTP. ATP + dCDP <=> ADP + dCTP (R02326, EC 2.7.4.6). Catalysed by nucleoside-diphosphate kinase: LK06_009850.
Step 7: New starting compound: UDP <=> dUDP. dUDP + Thioredoxin disulfide + H2O <=> Thioredoxin + UDP (R02018, EC 1.17.4.1). Catalysed by ribonucleoside-diphosphate reductase alpha chain: LK06_022350, LK06_025130; ribonucleoside-diphosphate reductase beta chain: LK06_022345.
Step 8: dUDP <=> dUTP. ATP + dUDP <=> ADP + dUTP (R02331, EC 2.7.4.6). Catalysed by nucleoside-diphosphate kinase: LK06_009850.

[Pyrimidine deoxyribonucleotide biosynthesis, UDP => dTTP (module M00938, complete in this genome)]
Step 1: UDP <=> dUDP. Reaction R02018 (LK06_022350, LK06_025130, LK06_022345), as in step 7 of module M00053.
Step 2: dUDP <=> dUTP. Reaction R02331 (LK06_009850), as in step 8 of module M00053.
Step 3: dUTP => dUMP. dUTP + H2O <=> dUMP + Diphosphate (R02100, EC 3.6.1.23). Catalysed by dUTP diphosphatase: LK06_025405.
Step 4: dUMP => dTMP. 5,10-Methylenetetrahydrofolate + dUMP + NADPH + H+ <=> Tetrahydrofolate + dTMP + NADP+ (R06613, EC 2.1.1.148). Catalysed by thymidylate synthase (FAD): LK06_024825.
Step 5: dTMP => dTDP. ATP + dTMP <=> ADP + dTDP (R02094, EC 2.7.4.9). Catalysed by dTMP kinase: LK06_013940.
Step 6: dTDP <=> dTTP. ATP + dTDP <=> ADP + dTTP (R02093, EC 2.7.4.6). Catalysed by nucleoside-diphosphate kinase: LK06_009850.

[Guanine ribonucleotide biosynthesis, IMP => GDP,GTP (module M00050, complete in this genome)]
Step 1: IMP => Xanthosine 5'-phosphate. IMP + NAD+ + H2O <=> Xanthosine 5'-phosphate + NADH + H+ (R01130, EC 1.1.1.205). Catalysed by IMP dehydrogenase: LK06_020090, LK06_020095.
Step 2: Xanthosine 5'-phosphate => GMP. ATP + Xanthosine 5'-phosphate + Ammonia <=> AMP + Diphosphate + GMP (R01230, EC 6.3.5.2). Catalysed by GMP synthase (glutamine-hydrolysing): LK06_020155. Alternatively: ATP + Xanthosine 5'-phosphate + L-Glutamine + H2O <=> AMP + Diphosphate + GMP + L-Glutamate (R01231, EC 6.3.5.2). Catalysed by GMP synthase (glutamine-hydrolysing): LK06_020155.
Step 3: GMP <=> GDP. ATP + GMP <=> ADP + GDP (R00332, EC 2.7.4.8). Catalysed by guanylate kinase: LK06_004095.
Step 4: GDP <=> GTP. ATP + GDP <=> ADP + GTP (R00330, EC 2.7.4.6). Catalysed by nucleoside-diphosphate kinase: LK06_009850.

[Pyrimidine ribonucleotide biosynthesis, UMP => UDP/UTP,CDP/CTP (module M00052, complete in this genome)]
Step 1: UMP <=> UDP. ATP + UMP <=> ADP + UDP (R00158, EC 2.7.4.22). Catalysed by uridylate kinase: LK06_024420.
Step 2: UDP <=> UTP. ATP + UDP <=> ADP + UTP (R00156, EC 2.7.4.6). Catalysed by nucleoside-diphosphate kinase: LK06_009850.
Step 3: UTP => CTP. ATP + UTP + Ammonia <=> ADP + Orthophosphate + CTP (R00571, EC 6.3.4.2). Catalysed by CTP synthase: LK06_005710. Alternatively: ATP + UTP + L-Glutamine + H2O <=> ADP + Orthophosphate + CTP + L-Glutamate (R00573, EC 6.3.4.2). Catalysed by CTP synthase: LK06_005710.
Step 4: CTP <=> CDP. ATP + CDP <=> ADP + CTP (R00570, EC 2.7.4.6). Catalysed by nucleoside-diphosphate kinase: LK06_009850.

[Adenine ribonucleotide biosynthesis, IMP => ADP,ATP (module M00049, complete in this genome)]
Step 1: IMP => N6-(1,2-Dicarboxyethyl)-AMP. GTP + IMP + L-Aspartate <=> GDP + Orthophosphate + N6-(1,2-Dicarboxyethyl)-AMP (R01135, EC 6.3.4.4). Catalysed by adenylosuccinate synthase: LK06_014510.
Step 2: N6-(1,2-Dicarboxyethyl)-AMP => AMP. N6-(1,2-Dicarboxyethyl)-AMP <=> Fumarate + AMP (R01083, EC 4.3.2.2). Catalysed by adenylosuccinate lyase: LK06_002835.
Step 3: AMP <=> ADP. ATP + AMP <=> 2 ADP (R00127, EC 2.7.4.3). Catalysed by adenylate kinase: LK06_012175.
Step 4: ADP <=> ATP. ATP + NDP <=> ADP + Nucleoside triphosphate (R00331, EC 2.7.4.6). Catalysed by nucleoside-diphosphate kinase: LK06_009850.

[Adenine ribonucleotide degradation, AMP => Urate (module M00958, partly present)]
Step 1: AMP => IMP. Reaction R00181. No gene is listed for this step.
Step 2: IMP => Inosine. IMP + H2O <=> Inosine + Orthophosphate (R01126, EC 3.1.3.5). Catalysed by 5'-nucleotidase: LK06_004915; 5'-nucleotidase: LK06_010980.
Step 3: From the substrate of step 1: AMP => Adenosine. AMP + H2O <=> Adenosine + Orthophosphate (R00183, EC 3.1.3.5). Catalysed by 5'-nucleotidase: LK06_004915; 5'-nucleotidase: LK06_010980.
Step 4: Adenosine => Inosine. Adenosine + H2O <=> Inosine + Ammonia (R01560, EC 3.5.4.4). Catalysed by adenosine deaminase: LK06_012450, LK06_020670, LK06_030590; purine-nucleoside/S-methyl-5'-thioadenosine phosphorylase / adenosine deaminase: LK06_007270.
Step 5: Inosine <=> Hypoxanthine. Inosine + Orthophosphate <=> Hypoxanthine + alpha-D-Ribose 1-phosphate (R01863, EC 2.4.2.1). Catalysed by purine-nucleoside phosphorylase: LK06_020745; purine-nucleoside/S-methyl-5'-thioadenosine phosphorylase / adenosine deaminase: LK06_007270.
Step 6: Hypoxanthine => Xanthine. Reaction R01768 or R01769. No gene is listed for this step.
Step 7: Xanthine => Urate. Reaction R02103 or R02107. No gene is listed for this step.

[Guanine ribonucleotide degradation, GMP => Urate (module M00959, partly present)]
Step 1: GMP => Guanosine. GMP + H2O <=> Guanosine + Orthophosphate (R01227, EC 3.1.3.5). Catalysed by 5'-nucleotidase: LK06_004915; 5'-nucleotidase: LK06_010980.
Step 2: Guanosine <=> Guanine. Guanosine + Orthophosphate <=> Guanine + alpha-D-Ribose 1-phosphate (R02147, EC 2.4.2.1). Catalysed by purine-nucleoside phosphorylase: LK06_020745; purine-nucleoside/S-methyl-5'-thioadenosine phosphorylase / adenosine deaminase: LK06_007270.
Step 3: Guanine => Xanthine. Reaction R01676. No gene is listed for this step.
Step 4: Xanthine => Urate. Reaction R02103 or R02107. No gene is listed for this step.

[Further reactions]
* Adenine <=> AMP. AMP + Diphosphate <=> Adenine + 5-Phospho-alpha-D-ribose 1-diphosphate (R00190, EC 2.4.2.7). Catalysed by adenine phosphoribosyltransferase: LK06_004265.
* Hypoxanthine => IMP. IMP + Diphosphate <=> Hypoxanthine + 5-Phospho-alpha-D-ribose 1-diphosphate (R01132, EC 2.4.2.8). Catalysed by hypoxanthine phosphoribosyltransferase: LK06_013765.
* GMP => IMP. IMP + Ammonia + NADP+ <=> GMP + NADPH + H+ (R01134, EC 1.7.1.7). Catalysed by GMP reductase: LK06_004045.
* dGTP => Deoxyguanosine. dGTP + H2O <=> Deoxyguanosine + Triphosphate (R01856, EC 3.1.5.1). Catalysed by dGTPase: LK06_009170.
* dGMP => Deoxyguanosine. dGMP + H2O <=> Deoxyguanosine + Orthophosphate (R01968, EC 3.1.3.5). Catalysed by 5'-nucleotidase: LK06_004915; 5'-nucleotidase: LK06_010980.
* Deoxyguanosine <=> Guanine. Deoxyguanosine + Orthophosphate <=> Guanine + 2-Deoxy-D-ribose 1-phosphate (R01969, EC 2.4.2.1). Catalysed by purine-nucleoside phosphorylase: LK06_020745.
* Guanine => GMP. GMP + Diphosphate <=> Guanine + 5-Phospho-alpha-D-ribose 1-diphosphate (R01229, EC 2.4.2.8). Catalysed by hypoxanthine phosphoribosyltransferase: LK06_013765.
* dGMP <=> dGDP. ATP + dGMP <=> ADP + dGDP (R02090, EC 2.7.4.8). Catalysed by guanylate kinase: LK06_004095.
* Cytosine => Uracil. Cytosine + H2O <=> Uracil + Ammonia (R00974, EC 3.5.4.1). Catalysed by cytosine/creatinine deaminase: LK06_012500; cytosine/creatinine deaminase: LK06_013050.
* Uracil => UMP. UMP + Diphosphate <=> Uracil + 5-Phospho-alpha-D-ribose 1-diphosphate (R00966, EC 2.4.2.9). Catalysed by uracil phosphoribosyltransferase: LK06_016645; pyrimidine operon attenuation protein / uracil phosphoribosyltransferase: LK06_004140.
* UMP => Uridine. UMP + H2O <=> Uridine + Orthophosphate (R00963, EC 3.1.3.5). Catalysed by 5'-nucleotidase: LK06_004915; 5'-nucleotidase: LK06_010980.
* Uridine => UMP. ATP + Uridine <=> ADP + UMP (R00964, EC 2.7.1.48). Catalysed by uridine kinase: LK06_020710.
* Uridine => UMP. GTP + Uridine <=> GDP + UMP (R00968, EC 2.7.1.48). Catalysed by uridine kinase: LK06_020710.
* CMP => Cytidine. CMP + H2O <=> Cytidine + Orthophosphate (R00511, EC 3.1.3.5). Catalysed by 5'-nucleotidase: LK06_004915; 5'-nucleotidase: LK06_010980.
* Cytidine => CMP. ATP + Cytidine <=> ADP + CMP (R00513, EC 2.7.1.48). Catalysed by uridine kinase: LK06_020710.
* CMP <=> CDP. ATP + CMP <=> ADP + CDP (R00512, EC 2.7.4.25). Catalysed by CMP/dCMP kinase: LK06_005635.
* Cytidine => CMP. GTP + Cytidine <=> GDP + CMP (R00517, EC 2.7.1.48). Catalysed by uridine kinase: LK06_020710.
* Cytidine => Uridine. Cytidine + H2O <=> Uridine + Ammonia (R01878, EC 3.5.4.5). Catalysed by cytidine deaminase: LK06_020630.
* dUMP => dUDP. ATP + dUMP <=> ADP + dUDP (R02098, EC 2.7.4.9). Catalysed by dTMP kinase: LK06_013940.
* dUMP => Deoxyuridine. dUMP + H2O <=> Deoxyuridine + Orthophosphate (R02102, EC 3.1.3.5). Catalysed by 5'-nucleotidase: LK06_004915; 5'-nucleotidase: LK06_010980.
* Deoxyuridine => dUMP. ATP + Deoxyuridine <=> ADP + dUMP (R02099, EC 2.7.1.21). Catalysed by thymidine kinase: LK06_025340.
* dCMP => Deoxycytidine. dCMP + H2O <=> Deoxycytidine + Orthophosphate (R01664, EC 3.1.3.5). Catalysed by 5'-nucleotidase: LK06_004915; 5'-nucleotidase: LK06_010980.
* dCMP <=> dCDP. ATP + dCMP <=> ADP + dCDP (R01665, EC 2.7.4.25). Catalysed by CMP/dCMP kinase: LK06_005635.
* Deoxycytidine => Deoxyuridine. Deoxycytidine + H2O <=> Deoxyuridine + Ammonia (R02485, EC 3.5.4.5). Catalysed by cytidine deaminase: LK06_020630.
* dCTP => dUTP. dCTP + H2O <=> dUTP + Ammonia (R02325, EC 3.5.4.13). Catalysed by dCTP deaminase: LK06_014755.
* dTMP => Thymidine. dTMP + H2O <=> Thymidine + Orthophosphate (R01569, EC 3.1.3.5). Catalysed by 5'-nucleotidase: LK06_004915; 5'-nucleotidase: LK06_010980.
* Thymidine => dTMP. ATP + Thymidine <=> ADP + dTMP (R01567, EC 2.7.1.21). Catalysed by thymidine kinase: LK06_025340.
* Thymidine <=> Thymine. Thymidine + Orthophosphate <=> Thymine + 2-Deoxy-D-ribose 1-phosphate (R01570, EC 2.4.2.4). Catalysed by thymidine phosphorylase: LK06_020635.
* dTTP => dTMP. dTTP + H2O <=> dTMP + Diphosphate (R11323, EC 3.6.1.-). Catalysed by nucleoside triphosphate pyrophosphatase: LK06_020775.
* Adenosine <=> AMP. ATP + Adenosine <=> ADP + AMP (R00185, EC 2.7.1.20). Catalysed by adenosine kinase: LK06_007650.
* Adenosine <=> Adenine. Adenosine + Orthophosphate <=> Adenine + alpha-D-Ribose 1-phosphate (R01561, EC 2.4.2.1). Catalysed by purine-nucleoside phosphorylase: LK06_020745; purine-nucleoside/S-methyl-5'-thioadenosine phosphorylase / adenosine deaminase: LK06_007270.
* Xanthine => Xanthosine 5'-phosphate. Xanthosine 5'-phosphate + Diphosphate <=> Xanthine + 5-Phospho-alpha-D-ribose 1-diphosphate (R02142, EC 2.4.2.8). Catalysed by hypoxanthine phosphoribosyltransferase: LK06_013765.
* Xanthosine 5'-phosphate => Xanthosine. Xanthosine 5'-phosphate + H2O <=> Xanthosine + Orthophosphate (R02719, EC 3.1.3.5). Catalysed by 5'-nucleotidase: LK06_004915; 5'-nucleotidase: LK06_010980.
* Xanthosine <=> Xanthine. Xanthosine + Orthophosphate <=> Xanthine + alpha-D-Ribose 1-phosphate (R02297, EC 2.4.2.1). Catalysed by purine-nucleoside phosphorylase: LK06_020745.
* UTP => UMP. UTP + H2O <=> UMP + Diphosphate (R00662, EC 3.6.1.-). Catalysed by nucleoside triphosphate pyrophosphatase: LK06_020775.
* CTP => CMP. CTP + H2O <=> CMP + Diphosphate (R00515, EC 3.6.1.-). Catalysed by nucleoside triphosphate pyrophosphatase: LK06_020775.
* XTP => Xanthosine 5'-phosphate. XTP + H2O <=> Xanthosine 5'-phosphate + Diphosphate (R02720, EC 3.6.1.66). Catalysed by XTP/dITP diphosphohydrolase: LK06_011080.
* dIDP <=> dITP. ATP + dIDP <=> ADP + dITP (R03530, EC 2.7.4.6). Catalysed by nucleoside-diphosphate kinase: LK06_009850.
* dITP => 2'-Deoxyinosine 5'-phosphate. dITP + H2O <=> 2'-Deoxyinosine 5'-phosphate + Diphosphate (R03531, EC 3.6.1.66). Catalysed by XTP/dITP diphosphohydrolase: LK06_011080.
* 2'-Deoxyinosine 5'-phosphate => Deoxyinosine. 2'-Deoxyinosine 5'-phosphate + H2O <=> Deoxyinosine + Orthophosphate (R12958, EC 3.1.3.5). Catalysed by 5'-nucleotidase: LK06_004915; 5'-nucleotidase: LK06_010980.
* Deoxyinosine <=> Hypoxanthine. Deoxyinosine + Orthophosphate <=> Hypoxanthine + 2-Deoxy-D-ribose 1-phosphate (R02748, EC 2.4.2.1). Catalysed by purine-nucleoside phosphorylase: LK06_020745.
* IDP <=> ITP. ATP + IDP <=> ADP + ITP (R00722, EC 2.7.4.6). Catalysed by nucleoside-diphosphate kinase: LK06_009850.
* dAMP <=> dADP. ATP + dAMP <=> ADP + dADP (R01547, EC 2.7.4.3). Catalysed by adenylate kinase: LK06_012175.
* dAMP => Deoxyadenosine. dAMP + H2O <=> Deoxyadenosine + Orthophosphate (R02088, EC 3.1.3.5). Catalysed by 5'-nucleotidase: LK06_004915; 5'-nucleotidase: LK06_010980.
* Deoxyadenosine => Deoxyinosine. Deoxyadenosine + H2O <=> Deoxyinosine + Ammonia (R02556, EC 3.5.4.4). Catalysed by adenosine deaminase: LK06_012450, LK06_020670, LK06_030590.
* Deoxyadenosine <=> Adenine. Deoxyadenosine + Orthophosphate <=> Adenine + 2-Deoxy-D-ribose 1-phosphate (R02557, EC 2.4.2.1). Catalysed by purine-nucleoside phosphorylase: LK06_020745.

[Modules complete in this genome]
* Adenine ribonucleotide biosynthesis, IMP => ADP,ATP (M00049)
* Guanine ribonucleotide biosynthesis, IMP => GDP,GTP (M00050)
* Pyrimidine ribonucleotide biosynthesis, UMP => UDP/UTP,CDP/CTP (M00052)
* Deoxyribonucleotide biosynthesis, ADP/GDP/CDP/UDP => dATP/dGTP/dCTP/dUTP (M00053)
* Pyrimidine deoxyribonucleotide biosynthesis, UDP => dTTP (M00938)
